AGORA2 Streptococcus agalactiae CCUG 44074: Pentose phosphate pathway
Organism: Streptococcus agalactiae CCUG 44074
17 reactions and 26 genes.

reaction | equation | compartment | EC | gene rule | PMID
5DGLCNR: 5-dehydro-D-gluconate reductase | 5-Dehydro-D-gluconate + proton + Nicotinamide adenine dinucleotide phosphate - reduced <=> D-gluconate + Nicotinamide adenine dinucleotide phosphate | cytosol | 1.1.1.69 | WP_000139169.1 | -
DRBK: Deoxyribokinase | ATP + 2-deoxy-D-ribose => 2-deoxy-D-ribose 5-phosphate(2-) + ADP + proton | cytosol | 2.7.1.15 | WP_000065860.1 or SAG0069_RS112795 | -
DRPAr: 2-Deoxy-D-ribose-5-phosphate acetaldehyde-lyase | 2-deoxy-D-ribose 5-phosphate(2-) <=> Acetaldehyde + Glyceraldehyde 3-phosphate | cytosol | 4.1.2.4 | SAG0069_RS118690 | -
EDA_R: 2-dehydro-3-deoxy-D-gluconate-6-phosphate | 2-Dehydro-3-deoxy-D-gluconate 6-phosphate <=> Glyceraldehyde 3-phosphate + Pyruvate | cytosol | 4.1.2.14 | 1105262.3.1805_1.peg or 1105262.3.912_1.peg | -
TALA: Transaldolase | Glyceraldehyde 3-phosphate + Sedoheptulose 7-phosphate <=> D-Erythrose 4-phosphate + D-Fructose 6-phosphate | cytosol | 2.2.1.2 | 1105262.3.1849_41.peg | -
FBA3: Sedoheptulose 1,7-bisphosphate D-glyceraldehyde-3-phosphate-lyase | Sedoheptulose 1,7-bisphosphate <=> Dihydroxyacetone phosphate + D-Erythrose 4-phosphate | cytosol | 4.1.2.13 | SAG0069_RS112755 | -
TKT2: Transketolase | D-Erythrose 4-phosphate + D-xylulose 5-phosphate(2-) <=> D-Fructose 6-phosphate + Glyceraldehyde 3-phosphate | cytosol | 2.2.1.1 | 1105262.3.1501_42.peg or 1105262.3.1989_44.peg or 1105262.3.1990_43.peg | -
TKT1: Transketolase | alpha-D-Ribose 5-phosphate + D-xylulose 5-phosphate(2-) <=> Glyceraldehyde 3-phosphate + Sedoheptulose 7-phosphate | cytosol | 2.2.1.1 | 1105262.3.1501_42.peg or 1105262.3.1989_44.peg or 1105262.3.1990_43.peg | -
PFK_3: ATPSedoheptulose 7-phosphate 1-phosphotransferase | ATP + Sedoheptulose 7-phosphate => ADP + proton + Sedoheptulose 1,7-bisphosphate | cytosol | 2.7.1.11 | SAG0069_RS117105 or SAG0069_RS111640 | -
HMR_9800: ATP:Sedoheptulose 1-Phosphotransferase | Sedoheptulose + ATP <=> Sedoheptulose 1-phosphate + ADP + proton | cytosol | 2.7.1.3 | SAG0069_RS117150 | -
RBK: Ribokinase | ATP + D-ribose => ADP + proton + alpha-D-Ribose 5-phosphate | cytosol | 2.7.1.15 | WP_000065860.1 or SAG0069_RS112795 | -
PRPPS: Phosphoribosylpyrophosphate Synthetase | ATP + alpha-D-Ribose 5-phosphate <=> AMP + proton + 5-Phospho-alpha-D-ribose 1-diphosphate | cytosol | 2.7.6.1 | SAG0069_RS117825 or SAG0069_RS120180 | -
RPI: Ribose-5-Phosphate Isomerase | alpha-D-Ribose 5-phosphate <=> D-ribulose 5-phosphate(2-) | cytosol | 5.3.1.6 | 1105262.3.1430_39.peg | -
RPE: Ribulose 5-Phosphate 3-Epimerase | D-ribulose 5-phosphate(2-) <=> D-xylulose 5-phosphate(2-) | cytosol | 5.1.3.1 | (WP_000106179.1 or SAG0069_RS111400) or (WP_000139165.1 or SAG0069_RS113550) | -
XU5PG3PL: D-Xylulose 5-phosphate D-glyceraldehyde-3-phosphate-lyase | hydrogenphosphate + D-xylulose 5-phosphate(2-) => Acetyl phosphate + Glyceraldehyde 3-phosphate + Water | cytosol | 4.1.2.22 | SAG0069_RS111505 or WP_001288409.1 | -
RBK_D: D-Ribulokinase | ATP + D-ribulose => ADP + proton + D-ribulose 5-phosphate(2-) | cytosol | 2.7.1.47 | SAG0069_RS116750 or WP_000280427.1 | -
XYLK: Xylulokinase | ATP + D-xylulose => ADP + proton + D-xylulose 5-phosphate(2-) | cytosol | 2.7.1.17 | SAG0069_RS111525 | -

Genes: WP_000139169.1, WP_000065860.1, SAG0069_RS112795, SAG0069_RS118690, 1105262.3.1805_1.peg, 1105262.3.912_1.peg, SAG0069_RS112755, SAG0069_RS117150, SAG0069_RS117105, SAG0069_RS111640, SAG0069_RS117825, SAG0069_RS120180, SAG0069_RS116750, WP_000280427.1, WP_000106179.1, SAG0069_RS111400, WP_000139165.1, SAG0069_RS113550, 1105262.3.1430_39.peg, 1105262.3.1849_41.peg, 1105262.3.1501_42.peg, 1105262.3.1989_44.peg, 1105262.3.1990_43.peg, SAG0069_RS111505, WP_001288409.1, SAG0069_RS111525